One subsystem of AGORA2 Salmonella enterica subsp enterica serovar Enteritidis str 561362 1 1, a genome-scale metabolic model of Salmonella enterica subsp enterica serovar Enteritidis str 561362 1 1, version 2.01: 15 reactions and 12 genes.

1. 4-hydroxy-tetrahydrodipicolinate synthase
   L-Aspartate 4-semialdehyde + Pyruvate ⇌ 4-hydroxy-tetrahydrodipicolinate + Water + proton  (cytosol)
   Genes: 984217.3.1597.peg

2. 4-hydroxy-tetrahydrodipicolinate reductase
   4-hydroxy-tetrahydrodipicolinate + proton + Nicotinamide adenine dinucleotide - reduced ⇌ Water + Nicotinamide adenine dinucleotide + 2,3,4,5-Tetrahydrodipicolinate  (cytosol)
   Genes: 984217.3.452.peg

3. tetrahydrodipicolinate succinylase, EC 2.3.1.117
   Water + Succinyl-CoA + 2,3,4,5-Tetrahydrodipicolinate → Coenzyme A + N-Succinyl-2-L-amino-6-oxoheptanedioate  (cytosol)
   Genes: 984217.3.283.peg
   MetaNetX MNXR5036

4. succinyldiaminopimelate transaminase, EC 2.6.1.17
   2-Oxoglutarate + N-Succinyl-LL-2,6-diaminoheptanedioate ⇌ L-glutamate + N-Succinyl-2-L-amino-6-oxoheptanedioate  (cytosol)
   Genes: 984217.3.3234_8.peg
   MetaNetX MNXR32377

5. 5-aminopentanoate:2-oxoglutarate aminotransferase, EC 2.6.1.48
   5-Aminopentanoate + 2-Oxoglutarate ⇌ L-glutamate + 5-Oxopentanoate  (cytosol)
   MetaNetX MNXR30727

6. glutarate-semialdehyde:NAD+ oxidoreductase, EC 1.2.1.20
   Water + Nicotinamide adenine dinucleotide + 5-Oxopentanoate ⇌ Glutarate + 2 proton + Nicotinamide adenine dinucleotide - reduced  (cytosol)
   MetaNetX MNXR4009

7. glutaryl-CoA synthetase, EC 6.2.1.6
   ATP + Coenzyme A + Glutarate → ADP + glutaryl-CoA(5-) + hydrogenphosphate  (cytosol)

8. N-acetyl-L,L-diaminopimelate deacetylase, EC 3.5.1.47
   Water + N6-Acetyl-LL-2,6-diaminoheptanedioate ⇌ LL-2,6-Diaminoheptanedioate + Acetate  (cytosol)
   Genes: 984217.3.2830_17.peg
   MetaNetX MNXR6536

9. diaminopimelate epimerase, EC 5.1.1.7
   LL-2,6-Diaminoheptanedioate ⇌ meso-2,6-Diaminoheptanedioate  (cytosol)
   Genes: SEEE6211_RS37680
   MetaNetX MNXR1432

10. diaminopimelate decarboxylase, EC 4.1.1.20
   meso-2,6-Diaminoheptanedioate + proton → Carbon dioxide + L-lysine  (cytosol)
   Genes: 984217.3.1340_21.peg or 984217.3.1460_21.peg
   MetaNetX MNXR1430

11. Lysine 2,3-aminomutase (EC 5.4.3.2)
   L-lysine ⇌ (3S)-3,6-Diaminohexanoate  (cytosol)
   Genes: SEEE6211_RS26845
   MetaNetX MNXR3345

12. lysine decarboxylase, EC 4.1.1.18
   proton + L-lysine → 1,5-Diaminopentane + Carbon dioxide  (cytosol)
   Genes: SEEE6211_RS32225 or SEEE6211_RS25660
   MetaNetX MNXR3346

13. Cadaverine aminotranferase
   1,5-Diaminopentane + 2-Oxoglutarate → L-glutamate + Water + proton + Piperideine  (cytosol)

14. Piperideine dehydrogenase, EC 1.5.1
   2 Water + Nicotinamide adenine dinucleotide + Piperideine → 5-Aminopentanoate + proton + Nicotinamide adenine dinucleotide - reduced  (cytosol)

15. succinyl-diaminopimelate desuccinylase, EC 3.5.1.18
   Water + N-Succinyl-LL-2,6-diaminoheptanedioate → LL-2,6-Diaminoheptanedioate + Succinate  (cytosol)
   Genes: 984217.3.1591.peg
   MetaNetX MNXR4792

Genes: 984217.3.452.peg, 984217.3.1597.peg, 984217.3.2830_17.peg, 984217.3.1340_21.peg, 984217.3.1460_21.peg, SEEE6211_RS37680, SEEE6211_RS26845, SEEE6211_RS32225, SEEE6211_RS25660, 984217.3.1591.peg, 984217.3.3234_8.peg, 984217.3.283.peg

Subsystem: Lysine metabolism